Tyrosine metabolism in Enterococcus faecalis B939
Subsystem of AGORA2 Enterococcus faecalis B939, a genome-scale metabolic model of Enterococcus faecalis B939, version 2.01. It holds 5 reactions and 6 genes.

reaction | equation | compartment | EC | gene rule | PMID
3-Hydroxy-L-Tyrosine Carboxy-Lyase | L-dopa + H+ → CO2 + Dopamine | cytosol | 4.1.1.28 | 1157367.3.604.peg | -
prephenate dehydrogenase | NAD+ + Prephenate → 3-(4-hydroxyphenyl)pyruvate + CO2 + NADH | cytosol | 1.3.1.12 | 1157367.3.1493_15.peg | -
Tyrosine Transaminase | 2-Oxoglutarate + L-tyrosine ⇌ 3-(4-hydroxyphenyl)pyruvate + L-glutamate | cytosol | 2.6.1.1, 2.6.1.5, 2.6.1.57, 2.6.1.9 | 1157367.3.156_21.peg or 1157367.3.2207_21.peg or 1157367.3.849_21.peg | -
PrephenateNADP+ oxidoreductase(decarboxylating) | NADP+ + Prephenate → 3-(4-hydroxyphenyl)pyruvate + CO2 + NADPH | cytosol | 1.3.1.13 | SC3_RS13335 | -
L-Tyrosine Carboxy-Lyase | H+ + L-tyrosine → CO2 + Tyramine | cytosol | 4.1.1.25, 4.1.1.28 | 1157367.3.604.peg | -